Pathway: Methane metabolism - Saccharolobus solfataricus 98/2
KEGG pathway sol00680
Organism: Saccharolobus solfataricus 98/2 (Prokaryotes > Archaea > Thermoproteota > Saccharolobus)
Derived from the reference map by orthology, which does not show that the pathway is active here.
Class: Metabolism > Energy metabolism

[Formaldehyde assimilation, serine pathway (module M00346, partly present)]
(1) Glycine => L-Serine. 5,10-Methylenetetrahydrofolate + Glycine + H2O <=> Tetrahydrofolate + L-Serine (R00945, EC 2.1.2.1). Catalysed by glycine hydroxymethyltransferase: Ssol_1611.
(2) L-Serine => Hydroxypyruvate. Reaction R00588. No gene is listed for this step.
(3) Hydroxypyruvate => D-Glycerate. Reaction R01388. No gene is listed for this step.
(4) D-Glycerate => 2-Phospho-D-glycerate. D-Glycerate + ATP <=> 2-Phospho-D-glycerate + ADP (R08572, EC 2.7.1.165). Catalysed by glycerate 2-kinase: Ssol_1724.
(5) 2-Phospho-D-glycerate <=> Phosphoenolpyruvate. 2-Phospho-D-glycerate <=> Phosphoenolpyruvate + H2O (R00658, EC 4.2.1.11). Catalysed by enolase 1/2/3: Ssol_1894.
(6) Phosphoenolpyruvate => Oxaloacetate. Orthophosphate + Oxaloacetate <=> H2O + Phosphoenolpyruvate + CO2 (R00345, EC 4.1.1.31). Catalysed by phosphoenolpyruvate carboxylase: Ssol_0074.
(7) Oxaloacetate => (S)-Malate. (S)-Malate + NAD+ <=> Oxaloacetate + NADH + H+ (R00342, EC 1.1.1.37). Catalysed by malate dehydrogenase: Ssol_0394.
(8) (S)-Malate => L-Malyl-CoA. Reaction R01256. No gene is listed for this step.
(9) L-Malyl-CoA => Glyoxylate. Reaction R00473. No gene is listed for this step.
(10) Glyoxylate => Glycine. Reaction R00588. No gene is listed for this step.

[Further reactions]
* Acetate <=> Acetyl-CoA. ATP + Acetate + CoA <=> AMP + Diphosphate + Acetyl-CoA (R00235, EC 6.2.1.1). Catalysed by acetyl-CoA synthetase: Ssol_0035, Ssol_0665, Ssol_2702, Ssol_2779, Ssol_2788.
* (2R)-3-Sulfolactate => 3-Sulfopyruvate. (2R)-3-Sulfolactate + NAD+ <=> 3-Sulfopyruvate + NADH + H+ (R07136, EC 1.1.1.37). Catalysed by malate dehydrogenase: Ssol_0394.
* Glycerone phosphate <=> D-Fructose 1,6-bisphosphate. D-Fructose 1,6-bisphosphate <=> Glycerone phosphate + D-Glyceraldehyde 3-phosphate (R01068, EC 4.1.2.13). Catalysed by fructose 1,6-bisphosphate aldolase/phosphatase: Ssol_1263; fructose-bisphosphate aldolase, class I: Ssol_0962.
* D-Fructose 1,6-bisphosphate => D-Fructose 6-phosphate. D-Fructose 1,6-bisphosphate + H2O <=> D-Fructose 6-phosphate + Orthophosphate (R00762, EC 3.1.3.11). Catalysed by fructose 1,6-bisphosphate aldolase/phosphatase: Ssol_1263.
* D-Ribulose 5-phosphate + Formaldehyde <=> D-arabino-Hex-3-ulose 6-phosphate (R05338, EC 4.1.2.43). Catalysed by 3-hexulose-6-phosphate synthase: Ssol_1184.
* D-arabino-Hex-3-ulose 6-phosphate <=> D-Fructose 6-phosphate (R05339, EC 5.3.1.27). Catalysed by 6-phospho-3-hexuloisomerase: Ssol_1130.
* 3-Phospho-D-glycerate => 3-Phosphonooxypyruvate. 3-Phospho-D-glycerate + NAD+ <=> 3-Phosphonooxypyruvate + NADH + H+ (R01513, EC 1.1.1.95). Catalysed by D-3-phosphoglycerate dehydrogenase / 2-oxoglutarate reductase: Ssol_1886.
* L-Serine => 5,10-Methylenetetrahydromethanopterin. L-Serine + 5,6,7,8-Tetrahydromethanopterin <=> 5,10-Methylenetetrahydromethanopterin + Glycine + H2O (R09099, EC 2.1.2.1). Catalysed by glycine hydroxymethyltransferase: Ssol_1611.
* 2-Phospho-D-glycerate <=> 3-Phospho-D-glycerate (R01518, EC 5.4.2.11, 5.4.2.12). Catalysed by 2,3-bisphosphoglycerate-dependent phosphoglycerate mutase: Ssol_0055; 2,3-bisphosphoglycerate-independent phosphoglycerate mutase: Ssol_1394.
* Formate => CO2. Formate + NAD+ <=> H+ + CO2 + NADH (R00519, EC 1.17.1.9). Catalysed by formate dehydrogenase major subunit: Ssol_0641, Ssol_1999.
* Acetyl-CoA => Pyruvate. 2 Reduced ferredoxin + Acetyl-CoA + CO2 + 2 H+ <=> 2 Oxidized ferredoxin + Pyruvate + CoA (R01196, EC 1.2.7.1). Catalysed by pyruvate ferredoxin oxidoreductase alpha subunit: Ssol_0569, Ssol_2858; pyruvate ferredoxin oxidoreductase beta subunit: Ssol_0568, Ssol_2170, Ssol_2859; pyruvate ferredoxin oxidoreductase delta subunit: Ssol_0570, Ssol_2172, Ssol_2857; pyruvate ferredoxin oxidoreductase gamma subunit: Ssol_0571, Ssol_2173.
* Pyruvate => Phosphoenolpyruvate. ATP + Pyruvate + H2O <=> AMP + Phosphoenolpyruvate + Orthophosphate (R00199, EC 2.7.9.2). Catalysed by pyruvate, water dikinase: Ssol_1867.
